Lipopolysaccharide biosynthesis in Thermus thermophilus HB8
Subsystem of KBase model GCF_000091545.1, a genome-scale metabolic model of Thermus thermophilus HB8. It holds 18 reactions.
The model file names no subsystems; reactions are grouped by the subsystem or pathway that their identifiers have in BiGG, VMH, KEGG or MetaCyc, so a group may be only a fragment of its pathway.

- UDP-N-acetylglucosamine + H+ + HMA → UDP-3-O-(beta-hydroxymyristoyl)-N-acetylglucosamine + ACP in the cytosol. (R)-3-Hydroxytetradecanoly-[acyl-carrier-protein]:UDP-N-acetyl-glucosamine 3-O-(3-hydroxytetradecanoyl)transferase (EC 2.3.1.129), no gene assigned. KEGG R04567.
- H2O + UDP-3-O-(beta-hydroxymyristoyl)-N-acetylglucosamine → Acetate + UDP-3-O-(beta-hydroxymyristoyl)-D-glucosamine in the cytosol. UDP-3-O-[(3R)-3-hydroxymyristoyl]-N-acetylglucosamine amidohydrolase (EC 3.5.1.108), no gene assigned. KEGG R04587.
- UDP-3-O-(beta-hydroxymyristoyl)-D-glucosamine + HMA → UDP-2,3-bis(3-hydroxytetradecanoyl)glucosamine + ACP in the cytosol. (3R)-3-hydroxymyristoyl-[acyl-carrier protein]:UDP-3-O-[(3R)-3-hydroxymyristoyl]-alpha-D-glucosamine N-acetyltransferase (EC 2.3.1.191), no gene assigned. KEGG R04550.
- H2O + UDP-2,3-bis(3-hydroxytetradecanoyl)glucosamine → 2 H+ + UMP + Lipid X in the cytosol. UDP-2,3-bis[(3R)-3-hydroxymyristoyl]-alpha-D-glucosamine 2,3-bis[(3R)-3-hydroxymyristoyl]-beta-D-glucosaminyl 1-phosphate phosphohydrolase (EC 3.6.1.54), no gene assigned. KEGG R04549.
- UDP-2,3-bis(3-hydroxytetradecanoyl)glucosamine + Lipid X → UDP + Lipid A disaccharide in the cytosol. UDP-2,3-bis(3-hydroxytetradecanoyl)glucosamine:2,3-bis-(3-hydroxytetradecanoyl)-alpha-D-glucosaminyl-1-phosphate 2,3-bis(3-hydroxytetradecanoyl)-glucosaminyltransferase (EC 2.4.1.182), no gene assigned. KEGG R04606.
- ATP + Lipid A disaccharide → ADP + H+ + Lipid IV(A) in the cytosol. ATP:2,3,2',3'-tetrakis(3-hydroxytetradecanoyl)-D-glucosaminyl-beta-D-1,6-glucosaminyl-alpha-phosphate 4-O'-phosphotransferase (EC 2.7.1.130), no gene assigned. KEGG R04657.
- CMP-KDO + Lipid IV(A) → CMP + H+ + KDO-lipid IV(A) in the cytosol. CMP-3-deoxy-D-manno-oct-2-ulosonate:lipid IVA 3-deoxy-D-manno-oct-2-ulosonate transferase (EC 2.4.99.12), no gene assigned. KEGG R04658.
- CMP-KDO + KDO-lipid IV(A) → CMP + H+ + kdo2-lipid iva in the cytosol. CMP-3-deoxy-D-manno-oct-2-ulosonate:(KDO)-lipid IVA 3-deoxy-D-manno-oct-2-ulosonate transferase (EC 2.4.99.13), no gene assigned. KEGG R06285.
- kdo2-lipid iva + Dodecanoyl-ACP → Lauroyl-KDO2-lipid IV(A) + ACP in the cytosol. Endotoxin Synthesis (lauroyl transferase) (EC 2.3.1.-, 2.3.1.241), no gene assigned. KEGG R05146.
- Lauroyl-KDO2-lipid IV(A) + Myristoyl-ACP → kdo2-lipid a + ACP in the cytosol. Endotoxin Synthesis (myristoyl transferase) (EC 2.3.1.-), no gene assigned. KEGG R05075.
- Sedoheptulose7-phosphate → D-Glycero-D-manno-heptose7-phosphate in the cytosol. D-glycero-beta-D-manno-heptose-7-phosphate aldose-ketose-isomerase (EC 5.3.1.28), no gene assigned. KEGG R09768.
- ATP + D-Glycero-D-manno-heptose7-phosphate → ADP + H+ + D-Glycero-D-manno-heptose1-7-bisphosphate in the cytosol. ATP:D-glycero-beta-D-manno-heptose 7-phosphate 1-phosphotransferase (EC 2.7.1.167), no gene assigned. KEGG R05646.
- H2O + D-Glycero-D-manno-heptose1-7-bisphosphate → Phosphate + D-Glycero-D-manno-heptose1-phosphate in the cytosol. D-glycero-beta-D-manno-heptose 1,7-bisphosphate 7-phosphohydrolase (EC 3.1.3.82), no gene assigned. KEGG R05647.
- ATP + D-Glycero-D-manno-heptose1-phosphate → PPi + ADP-D-glycero-D-manno-heptose in the cytosol. ATP:D-glycero-beta-D-manno-heptose 1-phosphate adenylyltransferase (EC 2.7.7.70), no gene assigned. KEGG R05644.
- ADP-D-glycero-D-manno-heptose → ADP-L-glycero-D-manno-heptose in the cytosol. ADP-D-glycero-D-manno-heptose 6-epimerase (EC 5.1.3.20), no gene assigned. KEGG R05176.
- H2O + Phosphoenolpyruvate + D-Arabinose5-phosphate → Phosphate + 3-Deoxy-D-manno-octulosonate8-phosphate in the cytosol. phosphoenolpyruvate:D-arabinose-5-phosphate C-(1-carboxyvinyl)transferase (phosphate-hydrolysing, 2-carboxy-2-oxoethyl-forming) (EC 2.5.1.55, 4.1.2.16), no gene assigned. KEGG R03254.
- H2O + 3-Deoxy-D-manno-octulosonate8-phosphate → Phosphate + KDO in the cytosol. 3-Deoxy-D-manno-octulosonate-8-phosphate 8-phosphohydrolase (EC 3.1.3.45), no gene assigned. KEGG R03350.
- CTP + KDO → PPi + H+ + CMP-KDO in the cytosol. CTP:3-deoxy-D-manno-octulosonate cytidylyltransferase (EC 2.7.7.38), no gene assigned. KEGG R03351.